Primary bile acid biosynthesis in an organism or community that the file does not name
Subsystem of FNEB6-bin-6 (celawson87/reverseEcology), a genome-scale metabolic model of an organism or community that the file does not name. It holds 6 reactions and 2 genes.
The model file names no subsystems; reactions are grouped by the subsystem or pathway that their identifiers have in BiGG, VMH, KEGG or MetaCyc, so a group may be only a fragment of its pathway.

1. chenodeoxycholoyltaurine amidohydrolase, EC 3.5.1.24, 3.5.1.74
   H2O + Taurochenodeoxycholate ⇌ Taurine + Chenodiol  (cytosol)
   Genes: FNEB6-bin-6_CDS_8381

2. Taurocholate amidohydrolase, EC 3.5.1.24
   H2O + Taurocholate ⇌ Taurine + Cholate  (cytosol)
   Genes: FNEB6-bin-6_CDS_8381

3. Glycocholate amidohydrolase, EC 3.5.1.24
   H2O + Glycocholate ⇌ Glycine + Cholate  (cytosol)
   Genes: FNEB6-bin-6_CDS_8381

4. Glycochenodeoxycholate amidohydrolase, EC 3.5.1.24
   H2O + Glycochenodeoxycholate ⇌ Glycine + Chenodiol  (cytosol)
   Genes: FNEB6-bin-6_CDS_8381

5. 3alpha 7alpha 12alpha 24 tetrahydroxy 5beta cholestanoyl CoA NAD oxidoreductase, EC 1.1.1.35
   NAD + 3alpha,7alpha,12alpha,24-Tetrahydroxy-5beta-cholestanoyl-CoA ⇌ NADH + H+ + 3alpha,7alpha,12alpha-Trihydroxy-5beta-24-oxocholestanoyl-CoA  (cytosol)
   Genes: FNEB6-bin-6_CDS_6387

6. 3alpha 7alpha 24 trihydroxy 5beta cholestanoyl CoA NAD oxidoreductase, EC 1.1.1.35
   NAD + 3alpha,7alpha,24-Trihydroxy-5beta-cholestanoyl-CoA ⇌ NADH + H+ + 3alpha,7alpha-Dihydroxy-5beta-24-oxocholestanoyl-CoA  (cytosol)
   Genes: FNEB6-bin-6_CDS_6387

Genes: FNEB6-bin-6_CDS_8381, FNEB6-bin-6_CDS_6387